Purine metabolism - Clostridium sp. MD294
KEGG pathway clod00230
Organism: Clostridium sp. MD294 (Prokaryotes > Bacteria > Clostridia > Clostridium)
Derived from the reference map by orthology, which does not show that the pathway is active here.
Only part of this genome's gene assignments is listed here.
Class: Metabolism > Nucleotide metabolism

De novo purine biosynthesis, PRPP + glutamine => IMP (module M00048, complete in this genome)
1) 5-Phospho-alpha-D-ribose 1-diphosphate + L-Glutamine => 5-Phosphoribosylamine. 5-Phosphoribosylamine + Diphosphate + L-Glutamate <=> L-Glutamine + 5-Phospho-alpha-D-ribose 1-diphosphate + H2O (R01072, EC 2.4.2.14). Catalysed by amidophosphoribosyltransferase: purF_1 (C820_000789).
2) 5-Phosphoribosylamine => 5'-Phosphoribosylglycinamide. ATP + 5-Phosphoribosylamine + Glycine <=> ADP + Orthophosphate + 5'-Phosphoribosylglycinamide (R04144, EC 6.3.4.13). Catalysed by phosphoribosylamine---glycine ligase: purD (C820_002111).
3) 5'-Phosphoribosylglycinamide => 5'-Phosphoribosyl-N-formylglycinamide. 10-Formyltetrahydrofolate + 5'-Phosphoribosylglycinamide <=> Tetrahydrofolate + 5'-Phosphoribosyl-N-formylglycinamide (R04325, EC 2.1.2.2). Catalysed by phosphoribosylglycinamide formyltransferase 1: purN (C820_002110).
4) 5'-Phosphoribosyl-N-formylglycinamide => 2-(Formamido)-N1-(5'-phosphoribosyl)acetamidine. ATP + 5'-Phosphoribosyl-N-formylglycinamide + L-Glutamine + H2O <=> ADP + Orthophosphate + 2-(Formamido)-N1-(5'-phosphoribosyl)acetamidine + L-Glutamate (R04463, EC 6.3.5.3). Catalysed by phosphoribosylformylglycinamidine synthase: purL (C820_002149).
5) 2-(Formamido)-N1-(5'-phosphoribosyl)acetamidine => Aminoimidazole ribotide. ATP + 2-(Formamido)-N1-(5'-phosphoribosyl)acetamidine <=> ADP + Orthophosphate + Aminoimidazole ribotide (R04208, EC 6.3.3.1). Catalysed by phosphoribosylformylglycinamidine cyclo-ligase: purM (C820_002109).
6) Aminoimidazole ribotide => 5-Carboxyamino-1-(5-phospho-D-ribosyl)imidazole. ATP + Aminoimidazole ribotide + HCO3- <=> ADP + Orthophosphate + 5-Carboxyamino-1-(5-phospho-D-ribosyl)imidazole (R07404, EC 6.3.4.18). Catalysed by 5-(carboxyamino)imidazole ribonucleotide synthase: purK (C820_000454).
7) 5-Carboxyamino-1-(5-phospho-D-ribosyl)imidazole <=> 1-(5-Phospho-D-ribosyl)-5-amino-4-imidazolecarboxylate (R07405, EC 5.4.99.18). Catalysed by 5-(carboxyamino)imidazole ribonucleotide mutase: purE (C820_001659).
8) 1-(5-Phospho-D-ribosyl)-5-amino-4-imidazolecarboxylate <=> 1-(5'-Phosphoribosyl)-5-amino-4-(N-succinocarboxamide)-imidazole. ATP + 1-(5-Phospho-D-ribosyl)-5-amino-4-imidazolecarboxylate + L-Aspartate <=> ADP + Orthophosphate + 1-(5'-Phosphoribosyl)-5-amino-4-(N-succinocarboxamide)-imidazole (R04591, EC 6.3.2.6). Catalysed by phosphoribosylaminoimidazole-succinocarboxamide synthase: purC_1 (C820_000259), purC_2 (C820_001983).
9) 1-(5'-Phosphoribosyl)-5-amino-4-(N-succinocarboxamide)-imidazole <=> 1-(5'-Phosphoribosyl)-5-amino-4-imidazolecarboxamide. 1-(5'-Phosphoribosyl)-5-amino-4-(N-succinocarboxamide)-imidazole <=> Fumarate + 1-(5'-Phosphoribosyl)-5-amino-4-imidazolecarboxamide (R04559, EC 4.3.2.2). Catalysed by adenylosuccinate lyase: purB (C820_001986).
10) 1-(5'-Phosphoribosyl)-5-amino-4-imidazolecarboxamide => 1-(5'-Phosphoribosyl)-5-formamido-4-imidazolecarboxamide. 10-Formyltetrahydrofolate + 1-(5'-Phosphoribosyl)-5-amino-4-imidazolecarboxamide <=> Tetrahydrofolate + 1-(5'-Phosphoribosyl)-5-formamido-4-imidazolecarboxamide (R04560, EC 2.1.2.3). Catalysed by phosphoribosylaminoimidazolecarboxamide formyltransferase / IMP cyclohydrolase: purH (C820_002273).
11) 1-(5'-Phosphoribosyl)-5-formamido-4-imidazolecarboxamide <=> IMP. IMP + H2O <=> 1-(5'-Phosphoribosyl)-5-formamido-4-imidazolecarboxamide (R01127, EC 3.5.4.10). Catalysed by phosphoribosylaminoimidazolecarboxamide formyltransferase / IMP cyclohydrolase: purH.

Guanine ribonucleotide biosynthesis, IMP => GDP,GTP (module M00050, partly present)
1) IMP => Xanthosine 5'-phosphate. IMP + NAD+ + H2O <=> Xanthosine 5'-phosphate + NADH + H+ (R01130, EC 1.1.1.205). Catalysed by IMP dehydrogenase: guaB (C820_000600).
2) Xanthosine 5'-phosphate => GMP. ATP + Xanthosine 5'-phosphate + Ammonia <=> AMP + Diphosphate + GMP (R01230, EC 6.3.5.2). Catalysed by GMP synthase (glutamine-hydrolysing): guaA (C820_002817). Alternatively: ATP + Xanthosine 5'-phosphate + L-Glutamine + H2O <=> AMP + Diphosphate + GMP + L-Glutamate (R01231, EC 6.3.5.2). Catalysed by GMP synthase (glutamine-hydrolysing): guaA.
3) GMP <=> GDP. ATP + GMP <=> ADP + GDP (R00332, EC 2.7.4.8). Catalysed by guanylate kinase: gmk (C820_000125).
4) GDP <=> GTP. Reaction R00330.

Adenine ribonucleotide biosynthesis, IMP => ADP,ATP (module M00049, partly present)
1) IMP => N6-(1,2-Dicarboxyethyl)-AMP. GTP + IMP + L-Aspartate <=> GDP + Orthophosphate + N6-(1,2-Dicarboxyethyl)-AMP (R01135, EC 6.3.4.4). Catalysed by adenylosuccinate synthase: purA (C820_002427).
2) N6-(1,2-Dicarboxyethyl)-AMP => AMP. N6-(1,2-Dicarboxyethyl)-AMP <=> Fumarate + AMP (R01083, EC 4.3.2.2). Catalysed by adenylosuccinate lyase: purB.
3) AMP <=> ADP. ATP + AMP <=> 2 ADP (R00127, EC 2.7.4.3). Catalysed by adenylate kinase: adk (C820_001715).
4) ADP <=> ATP. Reaction R00331.

Further reactions
Adenosine => Inosine. Adenosine + H2O <=> Inosine + Ammonia (R01560, EC 3.5.4.4). Catalysed by purine-nucleoside/S-methyl-5'-thioadenosine phosphorylase / adenosine deaminase: C820_000411.
Inosine <=> Hypoxanthine. Inosine + Orthophosphate <=> Hypoxanthine + alpha-D-Ribose 1-phosphate (R01863, EC 2.4.2.1). Catalysed by purine-nucleoside phosphorylase: punA (C820_000071); purine-nucleoside/S-methyl-5'-thioadenosine phosphorylase / adenosine deaminase: C820_000411.
Guanosine <=> Guanine. Guanosine + Orthophosphate <=> Guanine + alpha-D-Ribose 1-phosphate (R02147, EC 2.4.2.1). Catalysed by purine-nucleoside phosphorylase: punA; purine-nucleoside/S-methyl-5'-thioadenosine phosphorylase / adenosine deaminase: C820_000411.
D-Ribose 5-phosphate => 5-Phospho-alpha-D-ribose 1-diphosphate. ATP + D-Ribose 5-phosphate <=> AMP + 5-Phospho-alpha-D-ribose 1-diphosphate (R01049, EC 2.7.6.1). Catalysed by ribose-phosphate pyrophosphokinase: prs (C820_000818).
1-(5'-Phosphoribosyl)-5-amino-4-imidazolecarboxamide <=> 5-Amino-4-imidazolecarboxyamide. 1-(5'-Phosphoribosyl)-5-amino-4-imidazolecarboxamide + Diphosphate <=> 5-Amino-4-imidazolecarboxyamide + 5-Phospho-alpha-D-ribose 1-diphosphate (R04378, EC 2.4.2.7). Catalysed by adenine phosphoribosyltransferase: apt (C820_001381).
Hypoxanthine => IMP. IMP + Diphosphate <=> Hypoxanthine + 5-Phospho-alpha-D-ribose 1-diphosphate (R01132, EC 2.4.2.8). Catalysed by hypoxanthine phosphoribosyltransferase: hpt (C820_000493).
Adenine <=> Deoxyadenosine. Deoxyadenosine + Orthophosphate <=> Adenine + 2-Deoxy-D-ribose 1-phosphate (R02557, EC 2.4.2.1). Catalysed by purine-nucleoside phosphorylase: punA.
dAMP <=> dADP. ATP + dAMP <=> ADP + dADP (R01547, EC 2.7.4.3). Catalysed by adenylate kinase: adk.
Deoxyinosine <=> Hypoxanthine. Deoxyinosine + Orthophosphate <=> Hypoxanthine + 2-Deoxy-D-ribose 1-phosphate (R02748, EC 2.4.2.1). Catalysed by purine-nucleoside phosphorylase: punA.
AMP <=> Adenine. AMP + Diphosphate <=> Adenine + 5-Phospho-alpha-D-ribose 1-diphosphate (R00190, EC 2.4.2.7). Catalysed by adenine phosphoribosyltransferase: apt.
Adenosine <=> Adenine. Adenosine + Orthophosphate <=> Adenine + alpha-D-Ribose 1-phosphate (R01561, EC 2.4.2.1). Catalysed by purine-nucleoside phosphorylase: punA; purine-nucleoside/S-methyl-5'-thioadenosine phosphorylase / adenosine deaminase: C820_000411.
Xanthine => Xanthosine 5'-phosphate. Xanthosine 5'-phosphate + Diphosphate <=> Xanthine + 5-Phospho-alpha-D-ribose 1-diphosphate (R02142, EC 2.4.2.8). Catalysed by hypoxanthine phosphoribosyltransferase: hpt.
Xanthosine <=> Xanthine. Xanthosine + Orthophosphate <=> Xanthine + alpha-D-Ribose 1-phosphate (R02297, EC 2.4.2.1). Catalysed by purine-nucleoside phosphorylase: punA.
ATP => dATP. ATP + Formate <=> dATP + CO2 + H2O (R11634, EC 1.1.98.6). Catalysed by ribonucleoside-triphosphate reductase (formate): nrdD_1 (C820_000333), nrdD_2 (C820_001486).
Guanine => GMP. GMP + Diphosphate <=> Guanine + 5-Phospho-alpha-D-ribose 1-diphosphate (R01229, EC 2.4.2.8). Catalysed by hypoxanthine phosphoribosyltransferase: hpt.
dGTP => dGMP. dGTP + H2O <=> dGMP + Diphosphate (R01855, EC 3.6.1.-). Catalysed by XTP/dITP diphosphohydrolase: rdgB (C820_000284).
dGMP <=> dGDP. ATP + dGMP <=> ADP + dGDP (R02090, EC 2.7.4.8). Catalysed by guanylate kinase: gmk.
N6-Succino-2-amino-2'-deoxyadenylate => dZMP. N6-Succino-2-amino-2'-deoxyadenylate <=> dZMP + Fumarate (R12851, EC 4.3.2.2). Catalysed by adenylosuccinate lyase: purB.
dZMP => dZDP. dZMP + ATP <=> dZDP + ADP (R12852, EC 2.7.4.8). Catalysed by guanylate kinase: gmk.
Deoxyguanosine <=> Guanine. Deoxyguanosine + Orthophosphate <=> Guanine + 2-Deoxy-D-ribose 1-phosphate (R01969, EC 2.4.2.1). Catalysed by purine-nucleoside phosphorylase: punA.
GTP => Guanosine 3'-diphosphate 5'-triphosphate. ATP + GTP <=> AMP + Guanosine 3'-diphosphate 5'-triphosphate (R00429, EC 2.7.6.5). Catalysed by GTP diphosphokinase / guanosine-3',5'-bis(diphosphate) 3'-diphosphatase: relA (C820_001585); GTP pyrophosphokinase: C820_000696, C820_002208.
Guanosine 3'-diphosphate 5'-triphosphate <=> Guanosine 3',5'-bis(diphosphate). Guanosine 3'-diphosphate 5'-triphosphate + H2O <=> Guanosine 3',5'-bis(diphosphate) + Orthophosphate (R03409, EC 3.6.1.11, 3.6.1.40). Catalysed by exopolyphosphatase / guanosine-5'-triphosphate,3'-diphosphate pyrophosphatase: ppx1 (C820_002850).
Guanosine 3',5'-bis(diphosphate) <=> GDP. Guanosine 3',5'-bis(diphosphate) + H2O <=> GDP + Diphosphate (R00336, EC 3.1.7.2). Catalysed by GTP diphosphokinase / guanosine-3',5'-bis(diphosphate) 3'-diphosphatase: relA.
GTP => dGTP. GTP + Formate <=> dGTP + CO2 + H2O (R11633, EC 1.1.98.6). Catalysed by ribonucleoside-triphosphate reductase (formate): nrdD_1, nrdD_2.
ITP => IMP. ITP + H2O <=> IMP + Diphosphate (R00720, EC 3.6.1.66). Catalysed by XTP/dITP diphosphohydrolase: rdgB.
ADP-ribose => D-Ribose 5-phosphate. ADP-ribose + H2O <=> AMP + D-Ribose 5-phosphate (R01054, EC 3.6.1.13, 3.6.1.-). Catalysed by ADP-ribose diphosphatase: act (C820_000076).
alpha-D-Ribose 1-phosphate <=> D-Ribose 5-phosphate (R01057, EC 5.4.2.2, 5.4.2.7). Catalysed by phosphoglucomutase: pgcA (C820_000369); phosphopentomutase: deoB (C820_000253).
XTP => Xanthosine 5'-phosphate. XTP + H2O <=> Xanthosine 5'-phosphate + Diphosphate (R02720, EC 3.6.1.66). Catalysed by XTP/dITP diphosphohydrolase: rdgB.
dITP => 2'-Deoxyinosine 5'-phosphate. dITP + H2O <=> 2'-Deoxyinosine 5'-phosphate + Diphosphate (R03531, EC 3.6.1.66). Catalysed by XTP/dITP diphosphohydrolase: rdgB.

Modules complete in this genome
De novo purine biosynthesis, PRPP + glutamine => IMP (M00048)
PRPP biosynthesis, ribose-5P => PRPP (M00005)
